One subsystem of AGORA2 Clostridioides difficile 6503, a genome-scale metabolic model of Clostridioides difficile 6503, version 2.01: 15 reactions and 25 genes.

1. dCMP deaminase irreversible
   dCMP + H2O + H+ → dUMP + Ammonium  (cytosol)
   Genes: WP_009889849.1 or CDF6503_RS0118430 or CDF6503_RS0115790 or KNZ77_RS17500 [WP_003421374.1]

2. 5-Nucleotidase (dUMP), EC 3.1.3.5, 3.1.3.89
   dUMP + H2O → Deoxyuridine + phosphate  (cytosol)
   Genes: CDF6503_RS0109395

3. dCTP aminohydrolase (dUMP-forming)
   dCTP + 2 H2O → dUMP + Ammonium + Diphosphate  (cytosol)
   Genes: WP_004453686.1 or CDF6503_RS0104385 or CDF6503_RS0102025 or WP_021365602.1

4. Dihydropyrimidinase (5, 6-Dihydrouracil), EC 3.5.2.2
   5,6-dihydrouracil + H2O → N-carbamoyl-beta-alaninate + H+  (cytosol)
   Genes: WP_038810743.1 or CDF6503_RS0110240 or CDF6503_RS0107490 or WP_038811129.1

5. Dihydropyrimidinase (Dihydrothymine), EC 3.5.2.2
   5,6-dihydrothymine + H2O → 3-Ureidoisobutyrate + H+  (cytosol)
   Genes: CDF6503_RS0107490 or WP_038811129.1 or WP_038810743.1 or CDF6503_RS0110240

6. DUTP Diphosphatase, EC 3.6.1.-, 3.6.1.23, 3.6.1.9
   dUTP + H2O → dUMP + H+ + Diphosphate  (cytosol)
   Genes: (dut [WP_004454700.1] or CDF6503_RS0102210) or (WP_009905410.1 or CDF6503_RS0105895 or WP_085051530.1 or CDF6503_RS0109835)

7. 5-Nucleotidase (dCMP), EC 3.1.3.5, 3.1.3.89
   dCMP + H2O → Deoxycytidine + phosphate  (cytosol)
   Genes: CDF6503_RS0109395

8. Deoxycytidine Deaminase, EC 3.5.4.5
   Deoxycytidine + H2O + H+ → Deoxyuridine + Ammonium  (cytosol)
   Genes: (WP_021365602.1 or WP_004453686.1 or CDF6503_RS0102025 or CDF6503_RS0104385) or CDF6503_RS0102405

9. 5-Nucleotidase (CMP), EC 3.1.3.5, 3.1.3.91
   CMP + H2O → Cytidine + phosphate  (cytosol)
   Genes: CDF6503_RS0109395

10. Cytidine Deaminase, EC 3.5.4.5
   Cytidine + H2O + H+ → Ammonium + Uridine  (cytosol)
   Genes: (WP_004453686.1 or CDF6503_RS0104385 or CDF6503_RS0102025 or WP_021365602.1) or CDF6503_RS0102405

11. Pyrimidine-Nucleoside Phosphorylase (Uracil), EC 2.4.2.2, 2.4.2.3
   phosphate + Uridine ⇌ alpha-D-Ribose 1-phosphate + uracil  (cytosol)
   Genes: (WP_085051448.1 or CDF6503_RS0105315) or (WP_038810984.1 or CDF6503_RS0109305)

12. pyrimidine nucleoside phosphorylase cytosine, EC 2.4.2.2
   cytosine + alpha-D-Ribose 1-phosphate ⇌ Cytidine + phosphate  (cytosol)
   Genes: CDF6503_RS0105315 or WP_085051448.1

13. 5-Nucleotidase (dTMP), EC 3.1.3.35, 3.1.3.5, 3.1.3.89
   dTMP + H2O → phosphate + Thymidine  (cytosol)
   Genes: CDF6503_RS0109395

14. P1,P4-Bis(5-nucleosyl)-tetraphosphate nucleotidohydrolase, EC 3.6.1.17
   H2O + P1,P4-Bis(5-uridyl) tetraphosphate; UppppU ⇌ 2 H+ + UMP + UTP  (cytosol)
   Genes: CDF6503_RS0101975

15. 5-Nucleotidase (UMP), EC 3.1.3.5
   H2O + UMP → phosphate + Uridine  (cytosol)
   Genes: CDF6503_RS0109395

Genes: WP_004453686.1, CDF6503_RS0104385, CDF6503_RS0102025, WP_021365602.1, CDF6503_RS0102405, WP_009889849.1, CDF6503_RS0118430, CDF6503_RS0115790, KNZ77_RS17500, WP_038810743.1, CDF6503_RS0110240, CDF6503_RS0107490, WP_038811129.1, dut, CDF6503_RS0102210, WP_009905410.1, CDF6503_RS0105895, WP_085051530.1, CDF6503_RS0109835, CDF6503_RS0109395, CDF6503_RS0105315, WP_085051448.1, WP_038810984.1, CDF6503_RS0109305, CDF6503_RS0101975

Subsystem: Pyrimidine catabolism